# Cardiolipin Biosynthesis CL(10:0/20:0/22:0/24:0) (SMP0178993)

Organism: Homo sapiens
Category: Metabolite Pathway / Metabolic

## Description
Cardiolipin (CL) is an important component of the inner mitochondrial membrane where it constitutes about 20% of the total lipid composition. It is essential for the optimal function of numerous enzymes that are involved in mitochondrial energy metabolism (Wikipedia). Cardiolipin biosynthesis occurs mainly in the mitochondria, but there also exists an alternative synthesis route for CDP-diacylglycerol that takes place in the endoplasmic reticulum. This second route may supplement this pathway. All membrane-localized enzymes are coloured dark green in the image. First, dihydroxyacetone phosphate (or glycerone phosphate) from glycolysis is used by the cytosolic enzyme glycerol-3-phosphate dehydrogenase [NAD(+)] to synthesize sn-glycerol 3-phosphate. Second, the mitochondrial outer membrane enzyme glycerol-3-phosphate acyltransferase esterifies an acyl-group to the sn-1 position of sn-glycerol 3-phosphate to form 1-acyl-sn-glycerol 3-phosphate (lysophosphatidic acid or LPA). Third, the enzyme 1-acyl-sn-glycerol-3-phosphate acyltransferase converts LPA into phosphatidic acid (PA or 1,2-diacyl-sn-glycerol 3-phosphate) by esterifying an acyl-group to the sn-2 position of the glycerol backbone. PA is then transferred to the inner mitochondrial membrane to continue cardiolipin synthesis. Fourth, magnesium-dependent phosphatidate cytidylyltransferase catalyzes the conversion of PA into CDP-diacylglycerol. Fifth, CDP-diacylglycerol--glycerol-3-phosphate 3-phosphatidyltransferase synthesizes phosphatidylglycerophosphate (PGP). Sixth, phosphatidylglycerophosphatase and protein-tyrosine phosphatase dephosphorylates PGP to form phosphatidylglycerol (PG). Last, cardiolipin synthase catalyzes the synthesis of cardiolipin by transferring a phosphatidyl group from a second CDP-diacylglycerol to PG. It requires a divalent metal cation cofactor.

## Reactions among these elements
1. Dihydroxyacetone phosphate + NADH => Glycerol 3-phosphate + NAD; enzyme: Glycerol-3-phosphate dehydrogenase [NAD(+)], cytoplasmic (GPD1)
2. Decanoyl-CoA + Glycerol 3-phosphate => Coenzyme A + LysoPA(10:0/0:0); enzyme: Glycerol-3-phosphate acyltransferase (GPAM), glycerol-3-phosphate acyltransferase
3. LysoPA(10:0/0:0) + Eicosanoyl-CoA => Coenzyme A + PA(10:0/20:0); enzyme: 1-Acyl-sn-glycerol-3-phosphate acyltransferase epsilon

## Proteins
Glycerol-3-phosphate dehydrogenase [NAD(+)], cytoplasmic (GPD1, P21695); 1-Acyl-sn-glycerol-3-phosphate acyltransferase epsilon (AGPAT5, Q9NUQ2); Phosphatidate cytidylyltransferase 2 (CDS2, O95674); CDP-diacylglycerol--glycerol-3-phosphate 3-phosphatidyltransferase, mitochondrial (PGS1, Q32NB8); Phosphatidylglycerophosphatase and protein-tyrosine phosphatase 1 (PTPMT1, Q8WUK0); Cardiolipin synthase (CRLS1, Q9UJA2); Glycerol-3-phosphate acyltransferase

## Genes in the diagram
GPAM

## Metabolites
CDP-DG(10:0/20:0); CDP-DG(22:0/24:0); Coenzyme A; Cytidine monophosphate; Cytidine triphosphate; Decanoyl-CoA; Dihydroxyacetone phosphate; Eicosanoyl-CoA; Glycerol 3-phosphate; Hydrogen Ion; LysoPA(10:0/0:0); NAD; NADH; PA(10:0/20:0); PG(16:0/16:0); PGP(10:0/20:0); Phosphate; Pyrophosphate; Water

## References
PMID 16678169, PMID 21173190, PMID 22409430, PMID 16460752, PMID 24549054, PMID 7772607, PMID 14702039, PMID 17974005